AGORA2 Helicobacter pylori GAM252Bi: Lysine metabolism
Organism: Helicobacter pylori GAM252Bi
12 reactions and 16 genes.
Reactions are grouped by the subsystem they have in other AGORA2 strains.

- N2-Acetyl-L-aminoadipyl-delta-phosphate + NADPH => N2-Acetyl-L-aminoadipate semialdehyde + NADP+ + phosphate in the cytoplasm. Lysine biosynthesis AAA pathway 2/AcetylCoA to Lysine, encoded by HMPREF1413_RS09625 or WP_001949375.1. MetaNetX MNXR22677.
- H2O + Lysopine + NADP+ <=> H+ + L-lysine + NADPH + Pyruvate in the cytoplasm. N2-(D-1-carboxylethyl)-L-lysine:NADP+ oxidoreductase (L-lysine-forming), encoded by HMPREF1413_RS05200 or WP_001949671.1.
- H+ + L-lysine => 1,5-Diaminopentane + CO2 in the cytoplasm. lysine decarboxylase (EC 4.1.1.18), encoded by HMPREF1413_RS02345 or WP_001949206.1. MetaNetX MNXR3346.
- L-Aspartate 4-semialdehyde + Pyruvate <=> 4-hydroxy-tetrahydrodipicolinate + H2O + H+ in the cytoplasm. 4-hydroxy-tetrahydrodipicolinate synthase, encoded by 1159041.3.662.peg.
- 4-hydroxy-tetrahydrodipicolinate + H+ + NADH <=> H2O + NAD+ + 2,3,4,5-Tetrahydrodipicolinate in the cytoplasm. 4-hydroxy-tetrahydrodipicolinate reductase, encoded by 1159041.3.302.peg.
- H2O + Succinyl-CoA + 2,3,4,5-Tetrahydrodipicolinate => CoA + N-Succinyl-2-L-amino-6-oxoheptanedioate in the cytoplasm. tetrahydrodipicolinate succinylase (EC 2.3.1.117), encoded by 1159041.3.1293.peg. MetaNetX MNXR5036.
- 2-Oxoglutarate + N-Succinyl-LL-2,6-diaminoheptanedioate <=> L-glutamate + N-Succinyl-2-L-amino-6-oxoheptanedioate in the cytoplasm. succinyldiaminopimelate transaminase (EC 2.6.1.17), encoded by 1159041.3.1295_9.peg. MetaNetX MNXR32377.
- H2O + NAD+ + L-saccharopinate(1-) <=> L-allysine + L-glutamate + H+ + NADH in the cytoplasm. N6-(L-1,3-Dicarboxypropyl)-L-lysine:NAD+ oxidoreductase, encoded by WP_000557659.1. MetaNetX MNXR70279.
- H2O + N6-Acetyl-LL-2,6-diaminoheptanedioate <=> LL-2,6-Diaminoheptanedioate + Acetate in the cytoplasm. N-acetyl-L,L-diaminopimelate deacetylase (EC 3.5.1.47), encoded by 1159041.3.1357_17.peg. MetaNetX MNXR6536.
- LL-2,6-Diaminoheptanedioate <=> meso-2,6-Diaminoheptanedioate in the cytoplasm. diaminopimelate epimerase (EC 5.1.1.7), encoded by WP_001949543.1 or HMPREF1413_RS03590. MetaNetX MNXR1432.
- meso-2,6-Diaminoheptanedioate + H+ => CO2 + L-lysine in the cytoplasm. diaminopimelate decarboxylase (EC 4.1.1.20), encoded by 1159041.3.666_21.peg. MetaNetX MNXR1430.
- H2O + N-Succinyl-LL-2,6-diaminoheptanedioate => LL-2,6-Diaminoheptanedioate + Succinate in the cytoplasm. succinyl-diaminopimelate desuccinylase (EC 3.5.1.18), encoded by 1159041.3.893.peg. MetaNetX MNXR4792.